One subsystem of SyringaeB728a (uditakankananonononono/mega27-02-virtual-cell), a genome-scale metabolic model of an organism or community that the file does not name: 131 reactions and 13 genes.
The model file names no subsystems; reactions are grouped by the subsystem or pathway that their identifiers have in BiGG, VMH, KEGG or MetaCyc, so a group may be only a fragment of its pathway.

- 3-Hydroxypentoyl-CoA + NADP+ → 3 Oxopentanoyl CoA + H+ + NADPH in the cytosol. 3R 3 Hydroxypentanoyl CoA reductase, encoded by Psyr_3290.
- 3 Oxopentanoyl CoA + CoA → Acetyl-CoA + Propanoyl-CoA in the cytosol. 3 Oxopentanoyl CoA thiolase, encoded by Psyr_3289.
- FAD + Octadecenoyl-CoA (n-C18:1CoA) ⇌ FADH2 + Trans cis octadeca 2 9 dienoyl CoA in the cytosol. Acyl CoA dehydrogenase  acyl CoA dehydrogenase  oleicyl CoA   C181d9, encoded by Psyr_1628.
- S 3 hydroxy 9Z octadecenyl CoA ⇌ H2O + Trans cis octadeca 2 9 dienoyl CoA in the cytosol. 3 hydroxyacyl CoA dehydratase  3 hydroxy  9Z  octadecenyl CoA, encoded by Psyr_3030 or Psyr_3290.
- 3 hydroxy 11Z octadecenyl CoA ⇌ H2O + Trans cis octadeca 2 11 dienoyl CoA in the cytosol. 3 hydroxyacyl CoA dehydratase  3 hydroxy  11Z  octadecenyl CoA, encoded by Psyr_3030 or Psyr_3290.
- FAD + Vaccenyl coenzyme A ⇌ FADH2 + Trans cis octadeca 2 11 dienoyl CoA in the cytosol. Acyl CoA dehydrogenase  vaccenyl CoA, encoded by Psyr_1628.
- S 3 hydroxy 9Z hexadecenyl CoA ⇌ H2O + (E)-hexadec-2-enoyl-CoA in the cytosol. 3 hydroxyacyl CoA dehydratase  3 hydroxy  9Z  hexadecenyl CoA, encoded by Psyr_3030 or Psyr_3290.
- FAD + Hexadecenoyl-CoA (n-C16:1CoA) ⇌ FADH2 + (E)-hexadec-2-enoyl-CoA in the cytosol. Acyl CoA dehydrogenase  cis hexadec 9 enoyl CoA, encoded by Psyr_1628.
- S 3 hydroxy 7Z tetradecenyl CoA ⇌ H2O + Trans cis tetradeca 2 7 dienoyl CoA in the cytosol. 3 hydroxyacyl CoA dehydratase  3 hydroxy  7Z  tetradecenyl CoA, encoded by Psyr_3030 or Psyr_3290.
- FAD + Tetradecenoyl-CoA (n-C14:1CoA) ⇌ FADH2 + Trans cis tetradeca 2 7 dienoyl CoA in the cytosol. Acyl CoA dehydrogenase  cis tetradec 7 enoyl CoA, encoded by Psyr_1628.
- S 3 hydroxy 5Z dodedecenyl CoA ⇌ Trans cis dodedeca 2 5 dienoyl CoA + H2O in the cytosol. 3 hydroxyacyl CoA dehydratase  3 hydroxy  5Z  dodedecenyl CoA, encoded by Psyr_3030 or Psyr_3290.
- Cis dodedec 5 enoyl CoA + FAD + H+ ⇌ Trans cis dodedeca 2 5 dienoyl CoA + FADH2 in the cytosol. Acyl CoA dehydrogenase  cis dodedec 5 enoyl CoA  C121d5, encoded by Psyr_1628.
- S 3 hydroxy 7Z hexadecenyl CoA ⇌ H2O + Trans cis hexadeca 2 7 dienoyl CoA in the cytosol. 3 hydroxyacyl CoA dehydratase  3 hydroxy  7Z  hexadecenyl CoA, encoded by Psyr_3030 or Psyr_3290.
- FAD + Cis hexadec 7 enoyl CoA ⇌ FADH2 + Trans cis hexadeca 2 7 dienoyl CoA in the cytosol. Acyl CoA dehydrogenase  cis hexadec 7 enoyl CoA, encoded by Psyr_1628.
- 3-hydroxy-(5Z)-dodecenoyl-CoA ⇌ H2O + Trans cis tetradeca 2 5 dienoyl CoA in the cytosol. 3 hydroxyacyl CoA dehydratase  3 hydroxy  5Z  tetradecenyl CoA, encoded by Psyr_3030 or Psyr_3290.
- FAD + Cis tetradec 5 enoyl CoATetradecenoyl CoA n C141d5CoA ⇌ FADH2 + Trans cis tetradeca 2 5 dienoyl CoA in the cytosol. Acyl CoA dehydrogenase  cis tetradec 5 enoyl CoA, encoded by Psyr_1628.
- S 3 hydroxy 6Z octadecenyl CoA ⇌ H2O + Trans cis octadeca 2 6 dienoyl CoA in the cytosol. 3 hydroxyacyl CoA dehydratase  3 hydroxy  6Z  octadecenyl CoA, encoded by Psyr_3030 or Psyr_3290.
- FAD + Petroselenic coenzyme A + 2 H+ ⇌ FADH2 + Trans cis octadeca 2 6 dienoyl CoA in the cytosol. Acyl CoA dehydrogenase  petroselenyl CoA, encoded by Psyr_1628.
- S 3 hydroxy 4Z hexadecenyl CoA ⇌ H2O + Trans cis hexadeca 2 4 dienoyl CoA in the cytosol. 3 hydroxyacyl CoA dehydratase  3 hydroxy  4Z  hexadecenyl CoA, encoded by Psyr_3030 or Psyr_3290.
- FAD + Cis hexadec 4 enoyl CoA + H+ ⇌ FADH2 + Trans cis hexadeca 2 4 dienoyl CoA in the cytosol. Acyl CoA dehydrogenase  cis hexadec 4 enoyl CoA, encoded by Psyr_1628.
- S 3 hydroxy 9Z 12Z octadecedienyl CoA ⇌ H2O + Trans cis cis octadeca 2 9 12 trienoyl CoA in the cytosol. 3 hydroxyacyl CoA dehydratase  3 hydroxy  9Z 12Z  octadec dienyl CoA, encoded by Psyr_3030 or Psyr_3290.
- FAD + Linoleic coenzyme A ⇌ FADH2 + Trans cis cis octadeca 2 9 12 trienoyl CoA + 2 H+ in the cytosol. Acyl CoA dehydrogenase  linoleic coenzyme A, encoded by Psyr_1628.
- 3-hydroxy-(7Z,10Z)-hexadecadienoyl-CoA ⇌ H2O + Trans cis cis hexadeca 2 7 10 trienoyl CoA in the cytosol. 3 hydroxyacyl CoA dehydratase  3 hydroxy  7Z 10Z  hexadec dienyl CoA, encoded by Psyr_3030 or Psyr_3290.
- FAD + Cis cis hexadec 7 10 dienoyl CoA ⇌ FADH2 + Trans cis cis hexadeca 2 7 10 trienoyl CoA in the cytosol. Acyl CoA dehydrogenase  cis cis hexadec 7 10 dienoyl CoA, encoded by Psyr_1628.
- S 3 hydroxy 5Z 8Z tetradecedienyl CoA ⇌ H2O + Trans cis cis tetradec 2 5 8 trienoyl CoA in the cytosol. 3 hydroxyacyl CoA dehydratase  3 hydroxy  5Z 8Z  tetradec dienyl CoA, encoded by Psyr_3030 or Psyr_3290.
- FAD + Cis cis tetradec 5 8 dienoyl CoA ⇌ FADH2 + Trans cis cis tetradec 2 5 8 trienoyl CoA in the cytosol. Acyl CoA dehydrogenase  cis cis tetradec 5 8 dienoyl CoA, encoded by Psyr_1628.
- S 3 hydroxy 6Z dodedecenyl CoA ⇌ Trans cis dodedec 2 6 dienoyl CoA + H2O in the cytosol. 3 hydroxyacyl CoA dehydratase  3 hydroxy  6Z  dodedecenyl CoA, encoded by Psyr_3030 or Psyr_3290.
- 3 Hydroxy 4Z decenoyl CoA ⇌ 2 trans 4 cis decadienoyl CoA + H2O in the cytosol. 3 hydroxyacyl CoA dehydratase  3 hydroxy  4Z  decenyl CoA, encoded by Psyr_3030 or Psyr_3290.
- 2 trans 4 cis decadienoyl CoA + H+ + NADPH → Trans-Dec-2-enoyl-CoA + NADP+ in the cytosol. 2 4 dienoyl CoA reductase, encoded by Psyr_1675.
- 4 cis decenoyl CoA + FAD + 2 H+ ⇌ 2 trans 4 cis decadienoyl CoA + FADH2 in the cytosol. Acyl CoA dehydrogenase  4 cis decenoyl CoA, encoded by Psyr_1628.
- ATP + CoA + Tetradecenoate (n-C14:1) → AMP + Diphosphate + Tetradecenoyl-CoA (n-C14:1CoA) in the cytosol. Fatty acid  CoA ligase  tetradecenoate (EC 6.2.1.3), encoded by Psyr_3834 or Psyr_3836. MetaNetX MNXR99148.
- ATP [cytosol] + CoA [cytosol] + H+ [periplasm] + Vaccenic acid [periplasm] → AMP [cytosol] + H+ [cytosol] + Diphosphate [cytosol] + Vaccenyl coenzyme A [cytosol]. Fatty acid CoA ligase  octadecenoate transport via vectoral Co A coupling, encoded by Psyr_3834 or Psyr_3836.
- H2O + Vaccenyl coenzyme A → CoA + H+ + Vaccenic acid in the cytosol. Palmitoyl Coenzyme A Hydrolase, encoded by Psyr_4293.
- ATP [cytosol] + CoA [cytosol] + H+ [periplasm] + Petroselaidic acid [periplasm] → AMP [cytosol] + H+ [cytosol] + Diphosphate [cytosol] + Petroselenic coenzyme A [cytosol]. Fatty acid CoA ligase  petroselenic acid transport via vectoral Co A coupling, encoded by Psyr_3834 or Psyr_3836.
- ATP [cytosol] + CoA [cytosol] + H+ [periplasm] + Linoleic acid (all cis C18:2) n-6 [periplasm] → AMP [cytosol] + H+ [cytosol] + Linoleic coenzyme A [cytosol] + Diphosphate [cytosol]. Fatty acid CoA ligase  linoleic acid transport via vectoral Co A coupling, encoded by Psyr_3834 or Psyr_3836.
- H2O + Linoleic coenzyme A → CoA + H+ + Linoleic acid (all cis C18:2) n-6 in the cytosol. Linoleoyl-CoA hydrolase (18:2(9Z,12Z)) (EC 3.1.2.2), encoded by Psyr_4293. Rhea 40143, 40144; KEGG R08177; MetaNetX MNXR99136.
- ATP + CoA + Hexanoate (n-C6:0) → AMP + Hexanoyl-CoA (n-C6:0CoA) + Diphosphate in the cytosol. Fatty acid  CoA ligase  hexanoate, encoded by Psyr_3834 or Psyr_3836.
- ATP [cytosol] + CoA [cytosol] + H+ [periplasm] + Heptanoate [periplasm] → AMP [cytosol] + H+ [cytosol] + Heptanoyl-COA [cytosol] + Diphosphate [cytosol]. Fatty acid  CoA ligase  heptanoate transport via vectoral Co A coupling, encoded by Psyr_3834 or Psyr_3836.
- FAD + Heptanoyl-COA + 2 H+ ⇌ FADH2 + Hep 2 enoyl CoA in the cytosol. Acyl CoA dehydrogenase  heptanoyl CoA, encoded by Psyr_1628.
- H2O + Hep 2 enoyl CoA ⇌ 3 Hydroxyheptanoyl CoA in the cytosol. 3 hydroxyacyl CoA dehydratase  3 hydroxyheptanoyl CoA, encoded by Psyr_3030 or Psyr_3290.
- 3 Hydroxyheptanoyl CoA + NAD+ → 3 oxoheptanoyl CoA + H+ + NADH in the cytosol. 3 hydroxyacyl CoA dehydrogenase   3 oxoheptaryl CoA, encoded by Psyr_3290.
- 3 oxoheptanoyl CoA + CoA → Acetyl-CoA + Pentanoyl-CoA in the cytosol. Acetyl CoA C acyltransferase  3 oxoheptaryl CoA, encoded by Psyr_3031 or Psyr_3289.
- H2O + Pentanoyl-CoA → CoA + H+ + Pentanoate in the cytosol. Fatty acid CoA thioesterase  pentanoate, encoded by Psyr_4293.
- ATP + CoA + Pentanoate → AMP + Diphosphate + Pentanoyl-CoA in the cytosol. Fatty acid  CoA ligase  pentanoate, encoded by Psyr_3834 or Psyr_3836.
- H2O + Heptanoyl-COA → CoA + H+ + Heptanoate in the cytosol. Fatty acid CoA thioesterase  heptanoate, encoded by Psyr_4293.
- ATP + CoA + Heptanoate → AMP + Heptanoyl-COA + Diphosphate in the cytosol. Acyl-CoA synthetase (7:0), encoded by Psyr_3834 or Psyr_3836.
- ATP [cytosol] + CoA [cytosol] + H+ [periplasm] + Nonanoate [periplasm] → AMP [cytosol] + H+ [cytosol] + Nonanoyl CoA [cytosol] + Diphosphate [cytosol]. Fatty acid  CoA ligase  nonanoic acid transport via vectoral Co A coupling, encoded by Psyr_3834 or Psyr_3836.
- FAD + Nonanoyl CoA ⇌ FADH2 + Nona 2 enoyl CoA + 2 H+ in the cytosol. Acyl CoA dehydrogenase  nonanoyl CoA, encoded by Psyr_1628.
- H2O + Nona 2 enoyl CoA ⇌ 3 Hydroxynonanoyl CoA in the cytosol. 3 hydroxyacyl CoA dehydratase  3 hydroxynonanoyl CoA, encoded by Psyr_3030 or Psyr_3290.
- 3 Hydroxynonanoyl CoA + NAD+ → 3 Oxononanoyl CoA + H+ + NADH in the cytosol. 3 hydroxyacyl CoA dehydrogenase  3 oxononaryl CoA, encoded by Psyr_3290.
- 3 Oxononanoyl CoA + CoA → Acetyl-CoA + Heptanoyl-COA in the cytosol. Acetyl CoA C acyltransferase  3 oxononaryl CoA, encoded by Psyr_3031 or Psyr_3289.
- H2O + Nonanoyl CoA → CoA + H+ + Nonanoate in the cytosol. Fatty acid CoA thioesterase  nonanoate, encoded by Psyr_4293.
- ATP + CoA + Nonanoate → AMP + Nonanoyl CoA + Diphosphate in the cytosol. Fatty acid  CoA ligase  nonanoic acid, encoded by Psyr_3834 or Psyr_3836.
- ATP [cytosol] + CoA [cytosol] + H+ [periplasm] + 10 Phenyldecanoic acid [periplasm] → AMP [cytosol] + H+ [cytosol] + Phenyl Decanoyl CoA Phe C100CoA [cytosol] + Diphosphate [cytosol]. Fatty acid  CoA ligase  Phenyl decanoate transport via vectoral Co A coupling, encoded by Psyr_3834 or Psyr_3836.
- FAD + Phenyl Decanoyl CoA Phe C100CoA + 2 H+ ⇌ FADH2 + Phenyl deca 2 enoyl CoA in the cytosol. Acyl CoA dehydrogenase  Phenyldecanoyl CoA, encoded by Psyr_1628 or Psyr_4681.
- H2O + Phenyl deca 2 enoyl CoA ⇌ 3 Hydroxyphenyldecanoyl CoA in the cytosol. 3 hydroxyacyl CoA dehydratase  3 hydroxyphenyldecanoyl CoA, encoded by Psyr_3030 or Psyr_3290.
- 3 Hydroxyphenyldecanoyl CoA + NAD+ → 3 Oxophenyldecanoyl CoA + H+ + NADH in the cytosol. 3 hydroxyacyl CoA dehydrogenase  3 oxophenydecanoyl CoA, encoded by Psyr_3290.
- 3 Oxophenyldecanoyl CoA + CoA → Acetyl-CoA + Phenyl Octanoyl CoA Phe C80CoA in the cytosol. Acetyl CoA C acyltransferase  3 oxophenyldecanoyl CoA, encoded by Psyr_3289.
- FAD + Phenyl Octanoyl CoA Phe C80CoA + 2 H+ ⇌ FADH2 + Phenyl octa 2 enoyl CoA in the cytosol. Acyl CoA dehydrogenase  Phenyloctanoyl CoA, encoded by Psyr_1628 or Psyr_4681.
- H2O + Phenyl octa 2 enoyl CoA ⇌ 3 Hydroxyphenyloctanoyl CoA in the cytosol. 3 hydroxyacyl CoA dehydratase  3 hydroxyphenyloctanoyl CoA, encoded by Psyr_3030 or Psyr_3290.
- 3 Hydroxyphenyloctanoyl CoA + NAD+ → 3 Oxophenyloctanoyl CoA + H+ + NADH in the cytosol. 3 hydroxyacyl CoA dehydrogenase  3 oxophenyoctanoyl CoA, encoded by Psyr_3290.
- 3 Oxophenyloctanoyl CoA + CoA → Acetyl-CoA + Phenyl Hexanoyl CoA Phe C160CoA in the cytosol. Acetyl CoA C acyltransferase  3 oxophenyloctanoyl CoA, encoded by Psyr_3289.
- FAD + Phenyl Hexanoyl CoA Phe C160CoA + 2 H+ ⇌ FADH2 + Phenyl hexa 2 enoyl CoA in the cytosol. Acyl CoA dehydrogenase  Phenylhexanoyl CoA, encoded by Psyr_1628 or Psyr_4681.
- H2O + Phenyl hexa 2 enoyl CoA ⇌ 3 Hydroxyphenylhexanoyl CoA in the cytosol. 3 hydroxyacyl CoA dehydratase  3 hydroxyphenylhexanoyl CoA, encoded by Psyr_3030 or Psyr_3290.
- 3 Hydroxyphenylhexanoyl CoA + NAD+ → 3 Oxophenylhexanoyl CoA + H+ + NADH in the cytosol. 3 hydroxyacyl CoA dehydrogenase  3 oxophenyhexanoyl CoA, encoded by Psyr_3290.
- 3 Oxophenylhexanoyl CoA + CoA → Acetyl-CoA + 4 Phenyl butyryl CoA Phe C4CoA in the cytosol. Acetyl CoA C acyltransferase  3 oxophenylhexanoyl CoA, encoded by Psyr_3289.
- FAD + 4 Phenyl butyryl CoA Phe C4CoA + 2 H+ ⇌ FADH2 + 4 Phenyl but 2 enoyl CoA in the cytosol. Acyl CoA dehydrogenase  Phenylbutyryl CoA, encoded by Psyr_1628 or Psyr_4681.
- H2O + 4 Phenyl but 2 enoyl CoA ⇌ 3 Hydroxyphenylbutanoyl CoA in the cytosol. 3 hydroxyacyl CoA dehydratase  3 hydroxyphenylbutyryl CoA, encoded by Psyr_3030 or Psyr_3290.
- 3 Hydroxyphenylbutanoyl CoA + NAD+ → 3 Oxophenylbutanoyl CoA + H+ + NADH in the cytosol. 3 hydroxyacyl CoA dehydrogenase  3 oxophenybutyryl CoA, encoded by Psyr_3290.
- 3 Oxophenylbutanoyl CoA + CoA → Acetyl-CoA + Phenylacetyl-CoA in the cytosol. Acetyl CoA C acyltransferase  3 oxophenylbutyryl CoA, encoded by Psyr_3289.
- ATP [cytosol] + CoA [cytosol] + H+ [periplasm] + 5 phenylvaleric acid [periplasm] → AMP [cytosol] + H+ [cytosol] + Diphosphate [cytosol] + Phenyl Pentanoyl CoA Phe C50CoA [cytosol]. Fatty acid  CoA ligase  Phenyl pentanoate transport via vectoral Co A coupling, encoded by Psyr_3834 or Psyr_3836.
- FAD + Phenyl Pentanoyl CoA Phe C50CoA + 2 H+ ⇌ FADH2 + Phenyl pent 2 enoyl CoA in the cytosol. Acyl CoA dehydrogenase  Phenylpentanoyl CoA, encoded by Psyr_1628 or Psyr_4681.
- H2O + Phenyl pent 2 enoyl CoA ⇌ 3 Hydroxyphenylpentanoyl CoA in the cytosol. 3 hydroxyacyl CoA dehydratase  3 hydroxyphenylpentanoyl CoA, encoded by Psyr_3030 or Psyr_3290.
- 3 Hydroxyphenylpentanoyl CoA + NAD+ → 3 Oxophenylpentanoyl CoA + H+ + NADH in the cytosol. 3 hydroxyacyl CoA dehydrogenase  3 oxophenypentanoyl CoA, encoded by Psyr_3290.
- 3 Oxophenylpentanoyl CoA + CoA → Acetyl-CoA + 3 Phenyl propionyl CoA Phe C30 CoA in the cytosol. Acetyl CoA C acyltransferase  3 oxophenylpentaoyl CoA, encoded by Psyr_3289.
- FAD + 3 Phenyl propionyl CoA Phe C30 CoA + 2 H+ ⇌ Cinnamoyl CoA + FADH2 in the cytosol. Acyl CoA dehydrogenase  Phenylpropionyl CoA, encoded by Psyr_1628 or Psyr_4681.
- Cinnamoyl CoA + H2O → Trans-Cinnamate + CoA + H+ in the cytosol. Cinnamoyl CoA Hydrolase, no gene assigned.
- ATP [cytosol] + CoA [cytosol] + H+ [periplasm] + 6 Phenylhexanoic acid [periplasm] → AMP [cytosol] + H+ [cytosol] + Phenyl Hexanoyl CoA Phe C160CoA [cytosol] + Diphosphate [cytosol]. Fatty acid  CoA ligase  Phenyl hexanoate transport via vectoral Co A coupling, encoded by Psyr_3834 or Psyr_3836.
- ATP [cytosol] + CoA [cytosol] + H+ [periplasm] + 7 Phenylheptanoic acid [periplasm] → AMP [cytosol] + H+ [cytosol] + Phenyl Heptanoyl CoA Phe C70CoA [cytosol] + Diphosphate [cytosol]. Fatty acid  CoA ligase  Phenyl heptanoate transport via vectoral Co A coupling, encoded by Psyr_3834 or Psyr_3836.
- FAD + Phenyl Heptanoyl CoA Phe C70CoA + 2 H+ ⇌ FADH2 + Phenyl hepta 2 enoyl CoA in the cytosol. Acyl CoA dehydrogenase  Phenylheptanoyl CoA, encoded by Psyr_1628 or Psyr_4681.
- H2O + Phenyl hepta 2 enoyl CoA ⇌ 3 Hydroxyphenylheptanoyl CoA in the cytosol. 3 hydroxyacyl CoA dehydratase  3 hydroxyphenylheptanoyl CoA, encoded by Psyr_3030 or Psyr_3290.
- 3 Hydroxyphenylheptanoyl CoA + NAD+ → 3 Oxophenylheptanoyl CoA + H+ + NADH in the cytosol. 3 hydroxyacyl CoA dehydrogenase  3 oxophenyheptanoyl CoA, encoded by Psyr_3290.
- 3 Oxophenylheptanoyl CoA + CoA → Acetyl-CoA + Phenyl Pentanoyl CoA Phe C50CoA in the cytosol. Acetyl CoA C acyltransferase  3 oxophenylheptanoyl CoA, encoded by Psyr_3289.
- ATP [cytosol] + CoA [cytosol] + H+ [periplasm] + 8 Phenyloctanoic acid [periplasm] → AMP [cytosol] + H+ [cytosol] + Phenyl Octanoyl CoA Phe C80CoA [cytosol] + Diphosphate [cytosol]. Fatty acid  CoA ligase  Phenyl octanoate transport via vectoral Co A coupling, encoded by Psyr_3834 or Psyr_3836.
- ATP [cytosol] + CoA [cytosol] + H+ [periplasm] + 9 Phenylnonanoic acid [periplasm] → AMP [cytosol] + H+ [cytosol] + Phenyl nonanoyl CoA Phe C90CoA [cytosol] + Diphosphate [cytosol]. Fatty acid  CoA ligase  Phenyl nonanoate transport via vectoral Co A coupling, encoded by Psyr_3834 or Psyr_3836.
- FAD + Phenyl nonanoyl CoA Phe C90CoA + 2 H+ ⇌ FADH2 + Phenyl nona 2 enoyl CoA in the cytosol. Acyl CoA dehydrogenase  Phenylnonanoyl CoA, encoded by Psyr_1628 or Psyr_4681.
- H2O + Phenyl nona 2 enoyl CoA ⇌ 3 Hydroxyphenylnonanoyl CoA in the cytosol. 3 hydroxyacyl CoA dehydratase  3 hydroxyphenylnonanoyl CoA, encoded by Psyr_3030 or Psyr_3290.
- 3 Hydroxyphenylnonanoyl CoA + NAD+ → 3 Oxophenylnonanoyl CoA + H+ + NADH in the cytosol. 3 hydroxyacyl CoA dehydrogenase  3 oxophenynonanoyl CoA, encoded by Psyr_3290.
- 3 Oxophenylnonanoyl CoA + CoA → Acetyl-CoA + Phenyl Heptanoyl CoA Phe C70CoA in the cytosol. Acetyl CoA C acyltransferase  3 oxophenylnonanoyl CoA, encoded by Psyr_3289.
- 6 acetylthiohexanoic acid [periplasm] + ATP [cytosol] + CoA [cytosol] + H+ [periplasm] → 6 Acetylthiohexanoyl CoA [cytosol] + AMP [cytosol] + H+ [cytosol] + Diphosphate [cytosol]. Fatty acid  CoA ligase  6 acetylthiohexanoate transport via vectoral Co A coupling, encoded by Psyr_3834 or Psyr_3836.
- 6 Acetylthiohexanoyl CoA + FAD + 2 H+ ⇌ 6 acetylthiohex 2 enoyl CoA + FADH2 in the cytosol. Acyl CoA dehydrogenase  6 acetylthiohexanoyl CoA, encoded by Psyr_1628.
- 6 acetylthiohex 2 enoyl CoA + H2O ⇌ 3 Hydroxy 6 acetylthiohexanoyl CoA in the cytosol. 3 hydroxyacyl CoA dehydratase  3 hydroxy 6 acetylthiohexanoyl CoA, encoded by Psyr_3030 or Psyr_3290.
- 3 Hydroxy 6 acetylthiohexanoyl CoA + NAD+ → 3 Oxo 6 acetylthiohexanoyl CoA + H+ + NADH in the cytosol. 3 hydroxyacyl CoA dehydrogenase  3 oxo 6acetylthiohexanoyl CoA, encoded by Psyr_3290.
- 3 Oxo 6 acetylthiohexanoyl CoA + CoA → 4 Acetylthiobutanoyl CoA + Acetyl-CoA in the cytosol. Acetyl CoA C acyltransferase  3 oxo 6 acetylthiohexanoyl CoA, encoded by Psyr_3031 or Psyr_3289.
- 4 Acetylthiobutanoyl CoA + FAD + 2 H+ ⇌ 4 acetylthiobut 2 enoyl CoA + FADH2 in the cytosol. Acyl CoA dehydrogenase  4 acetylthiobutanoyl CoA, encoded by Psyr_1628.
- 4 acetylthiobut 2 enoyl CoA + H2O ⇌ 3 Hydroxy 4 acetylthiobutanyl CoA in the cytosol. 3 hydroxyacyl CoA dehydratase  3 hydroxy 4 acetylthiobutanoyl CoA, encoded by Psyr_3030 or Psyr_3290.
- ATP + 7 CoA + 6 FAD + 6 H2O + 6 NAD+ + Tetradecanoate (n-C14:0) → 7 Acetyl-CoA + AMP + 6 FADH2 + 6 H+ + 6 NADH + Diphosphate in the cytosol. Fatty acid oxidation (tetradecanoate), no gene assigned. MetaNetX MNXR99245.
- Decanoate (n-C10:0) + 3 H+ + Malonyl CoA + 2 NADPH → CO2 + CoA + Dodecanoate (n-C12:0) + H2O + 2 NADP+ in the cytosol. Fatty acid synthase  n C120 (EC 2.3.1.85), encoded by Psyr_0643. MetaNetX MNXR99386.
- ATP + CoA + Dodecanoate (n-C12:0) → AMP + Dodecanoyl-CoA (n-C12:0CoA) + Diphosphate in the cytosol. Long-Chain-Fatty-Acid Coenzyme A Ligase, encoded by Psyr_3834 or Psyr_3836.
- 3 hydroxy 11Z octadecenyl CoA + NAD+ → 3 oxo 11Z octadecenyl CoA + H+ + NADH in the cytosol. 3 hydroxyacyl CoA dehydrogenase  3 oxo  11Z  octadecenyl CoA, encoded by Psyr_3290.
- 3 oxo 11Z octadecenyl CoA + CoA → Acetyl-CoA + Hexadecenoyl-CoA (n-C16:1CoA) in the cytosol. Acetyl CoA C acyltransferase  cis hexadec 9 enoyl CoA, encoded by Psyr_3031 or Psyr_3289.
- S 3 hydroxy 9Z hexadecenyl CoA + NAD+ → 3 oxo 9Z hexadecenyl CoA + H+ + NADH in the cytosol. 3 hydroxyacyl CoA dehydrogenase  3 oxo  9Z  hexadecenyl CoA, encoded by Psyr_3290.
- 3 oxo 9Z hexadecenyl CoA + CoA → Acetyl-CoA + Tetradecenoyl-CoA (n-C14:1CoA) in the cytosol. Acetyl CoA C acyltransferase  cis tetradec 7 enoyl CoA, encoded by Psyr_3031 or Psyr_3289.
- S 3 hydroxy 7Z tetradecenyl CoA + NAD+ → 3 oxo 7Z tetradecenyl CoA + H+ + NADH in the cytosol. 3 hydroxyacyl CoA dehydrogenase  3 oxo  7Z  tetradecenyl CoA, encoded by Psyr_3290.
- 3 oxo 7Z tetradecenyl CoA + CoA → Acetyl-CoA + Cis dodedec 5 enoyl CoA in the cytosol. Acetyl CoA C acyltransferase  cis dodedec 5 enoyl CoA  C121d5, encoded by Psyr_3031 or Psyr_3289.
- S 3 hydroxy 5Z dodedecenyl CoA + NAD+ → 3 oxo 5Z dodedecenyl CoA + H+ + NADH in the cytosol. 3 hydroxyacyl CoA dehydrogenase  3 oxo  5Z  dodedecenyl CoA, encoded by Psyr_3290.
- 3 oxo 5Z dodedecenyl CoA + CoA → Acetyl-CoA + 1-decanoyl-CoA in the cytosol. Acetyl CoA C acyltransferase  cis dec 3 enoyl CoA  C101d3, encoded by Psyr_3031 or Psyr_3289.
- 1-decanoyl-CoA → Trans-Dec-2-enoyl-CoA + H+ in the cytosol. Decenyl coa cis trans isomerization  cis dec 3 enoyl CoA, encoded by Psyr_3290.
- S 3 hydroxy 9Z octadecenyl CoA + NAD+ → 3 oxo 9Z octadecenyl CoA + H+ + NADH in the cytosol. 3 hydroxyacyl CoA dehydrogenase  3 oxo  9Z  octadecenyl CoA, encoded by Psyr_3290.
- 3 oxo 9Z octadecenyl CoA + CoA → Acetyl-CoA + Cis hexadec 7 enoyl CoA in the cytosol. Acetyl CoA C acyltransferase  cis hexadec 7 enoyl CoA, encoded by Psyr_3031 or Psyr_3289.
- S 3 hydroxy 7Z hexadecenyl CoA + NAD+ → 3 oxo 7Z hexadecenyl CoA + H+ + NADH in the cytosol. 3 hydroxyacyl CoA dehydrogenase  3 oxo  7Z  hexadecenyl CoA, encoded by Psyr_3290.
- 3 oxo 7Z hexadecenyl CoA + CoA → Acetyl-CoA + Cis tetradec 5 enoyl CoATetradecenoyl CoA n C141d5CoA in the cytosol. Acetyl CoA C acyltransferase  cis tetradec 5 enoyl CoA, encoded by Psyr_3031 or Psyr_3289.
- 3-hydroxy-(5Z)-dodecenoyl-CoA + NAD+ → 3 oxo 5Z tetradecenyl CoA + H+ + NADH in the cytosol. 3 hydroxyacyl CoA dehydrogenase  3 oxo  5Z  tetradecenyl CoA, encoded by Psyr_3290.
- 3 oxo 5Z tetradecenyl CoA + CoA → Acetyl-CoA + Cis dodedec 3 enoyl CoAdodedecenoyl CoA n C121d3CoA in the cytosol. Acetyl CoA C acyltransferase  cis dodedec 3 enoyl CoA  C121d3, encoded by Psyr_3031 or Psyr_3289.
- Cis dodedec 3 enoyl CoAdodedecenoyl CoA n C121d3CoA → Trans-Dodec-2-enoyl-CoA in the cytosol. Dodecenyl coa cis trans isomerization  cis dodec 3 enoyl CoA, encoded by Psyr_3290.
- S 3 hydroxy 6Z octadecenyl CoA + NAD+ → 3 oxo 6Z octadecenyl CoA + H+ + NADH in the cytosol. 3 hydroxyacyl CoA dehydrogenase  3 oxo  6Z  octadecenyl CoA, encoded by Psyr_3290.
- 3 oxo 6Z octadecenyl CoA + CoA → Acetyl-CoA + Cis hexadec 4 enoyl CoA in the cytosol. Acetyl CoA C acyltransferase  cis hexadec 4 enoyl CoA, encoded by Psyr_3031 or Psyr_3289.
- S 3 hydroxy 4Z hexadecenyl CoA + NAD+ → 3 oxo 4Z hexadecenyl CoA + H+ + NADH in the cytosol. 3 hydroxyacyl CoA dehydrogenase  3 oxo  4Z  hexadecenyl CoA, encoded by Psyr_3290.
- 3 oxo 4Z hexadecenyl CoA + CoA → Acetyl-CoA + Cis tetradec 2 enoyl CoATetradecenoyl CoA n C141 2Z CoA in the cytosol. Acetyl CoA C acyltransferase  cis tetradec 2 enoyl CoA, encoded by Psyr_3031 or Psyr_3289.
- Cis tetradec 2 enoyl CoATetradecenoyl CoA n C141 2Z CoA ⇌ Trans-Tetradec-2-enoyl-CoA in the cytosol. Cis trans enoyl CoA isomerase  cis tetradec 2 enoyl CoA, no gene assigned.
- S 3 hydroxy 9Z 12Z octadecedienyl CoA + NAD+ → 3 oxo 9Z 12Z octadec dienyl CoA + H+ + NADH in the cytosol. 3 hydroxyacyl CoA dehydrogenase  3 oxo  9Z 12Z  octadec dienyl CoA, encoded by Psyr_3290.
- 3 oxo 9Z 12Z octadec dienyl CoA + CoA → Acetyl-CoA + Cis cis hexadec 7 10 dienoyl CoA in the cytosol. Acetyl CoA C acyltransferase  cis cis hexadec 7 10 dienoyl CoA, encoded by Psyr_3031 or Psyr_3289.
- 3-hydroxy-(7Z,10Z)-hexadecadienoyl-CoA + NAD+ → 3-oxo-(7Z,10Z)-hexadecadienoyl-CoA + H+ + NADH in the cytosol. 3 hydroxyacyl CoA dehydrogenase  3 oxo  7Z 10Z  hexadec dienyl CoA, encoded by Psyr_3290.
- 3-oxo-(7Z,10Z)-hexadecadienoyl-CoA + CoA → Acetyl-CoA + Cis cis tetradec 5 8 dienoyl CoA in the cytosol. Acetyl CoA C acyltransferase  cis cis tetradec 5 8 dienoyl CoA, encoded by Psyr_3031 or Psyr_3289.
- S 3 hydroxy 5Z 8Z tetradecedienyl CoA + NAD+ → 3 oxo 5Z 8Z tetradec dienyl CoA + H+ + NADH in the cytosol. 3 hydroxyacyl CoA dehydrogenase  3 oxo  5Z 8Z  tetradec dienyl CoA, encoded by Psyr_3290.
- 3 oxo 5Z 8Z tetradec dienyl CoA + CoA → Acetyl-CoA + Cis cis dodedec 3 6 dienoyl CoA in the cytosol. Acetyl CoA C acyltransferase  cis cis dodedec 3 6 dienoyl CoA, encoded by Psyr_3031 or Psyr_3289.
- Cis cis dodedec 3 6 dienoyl CoA → Trans cis dodedec 2 6 dienoyl CoA in the cytosol. Cis trans isomerization  cis trans isomerization  3Z 6Z dodec dienoyl CoA, encoded by Psyr_3290.
- S 3 hydroxy 6Z dodedecenyl CoA + NAD+ → 3 oxo 6Z dodedecenyl CoA + H+ + NADH in the cytosol. 3 hydroxyacyl CoA dehydrogenase  3 oxo  6Z  dodedecenyl CoA, encoded by Psyr_3290.
- 3 oxo 6Z dodedecenyl CoA + CoA → Acetyl-CoA + 4 cis decenoyl CoA in the cytosol. Acetyl CoA C acyltransferase  4 cis decenoyl CoA, encoded by Psyr_3031 or Psyr_3289.
- 3 Hydroxy 4Z decenoyl CoA + NAD+ → 3 oxo 4Z decenoyl CoA + H+ + NADH in the cytosol. 3 hydroxyacyl CoA dehydrogenase  3 oxo  4Z  decenyl CoA, encoded by Psyr_3290.
- H+ + Malonyl CoA → Acetyl-CoA + CO2 in the cytosol. Malonyl-CoA Decarboxylase cytoplasmic (EC 4.1.1.9), encoded by Psyr_0500 and Psyr_1538. Rhea 18781, 18782; KEGG R00233; MetaNetX MNXR101412.

Genes: Psyr_3290, Psyr_1675, Psyr_1628, Psyr_4681, Psyr_3030, Psyr_4293, Psyr_3834, Psyr_3836, Psyr_0643, Psyr_3031, Psyr_3289, Psyr_0500, Psyr_1538

Subsystem: Fatty Acid Metabolism